SRR9220673.asm1 (Gibbons-Lab/2021_microbiome_course_data): 1 2 Propanediol Catabolism
Organism: an organism or community that the file does not name
3 reactions and 4 genes.
The model file names no subsystems; reactions are grouped by the subsystem or pathway that their identifiers have in BiGG, VMH, KEGG or MetaCyc, so a group may be only a fragment of its pathway.

1. R Propane 1 2 diol dehydratase
   (R)-Propane-1,2-diol => H2O + Propanal  (cytosol)
   MetaNetX MNXR94682

2. Alcohol dehydrogenase Propanal, EC 1.1.1.1, 1.1.1.2, 1.1.1.202, 1.1.1.21, 1.1.1.51
   H+ + NADH + Propanal <=> NAD+ + 1-Propanol  (cytosol)
   Genes: k141_141_5 or k141_148_23 or k141_407_20
   KEGG R02377; MetaNetX MNXR95727

3. Methylmalonate-semialdehyde dehydrogenase (propanol), EC 1.2.1.87
   CoA + NAD+ + Propanal => H+ + NADH + Propanoyl-CoA  (cytosol)
   Genes: k141_148_12
   Rhea 36027, 36028; KEGG R09097; MetaNetX MNXR101664